# Degradation of aromatic compounds - Sclerotinia sclerotiorum
KEGG pathway ssl01220
Organism: Sclerotinia sclerotiorum (Eukaryotes > Fungi > Ascomycetes > Leotiomycetes)
The steps and any description are KEGG's general ones. This genome's genes are matched to them by orthology.
Class: Pathway map

Reactions
* Benzoate => 4-Hydroxybenzoate. Benzoate + [Reduced NADPH---hemoprotein reductase] + Oxygen <=> 4-Hydroxybenzoate + [Oxidized NADPH---hemoprotein reductase] + H2O (R01295, EC 1.14.14.92). Catalysed by benzoate 4-monooxygenase: SS1G_01843.
* epsilon-Caprolactone => 6-Hydroxyhexanoic acid. epsilon-Caprolactone + H2O <=> 6-Hydroxyhexanoic acid (R03751, EC 3.1.1.17). Catalysed by gluconolactonase: SS1G_04903, SS1G_13841.
* 6-Hydroxyhexanoic acid => Adipate semialdehyde. 6-Hydroxyhexanoic acid + NADP+ <=> Adipate semialdehyde + NADPH + H+ (R05231, EC 1.1.1.2). Catalysed by alcohol dehydrogenase (NADP+): SS1G_00401, SS1G_00884, SS1G_06748, SS1G_07135, SS1G_09135, SS1G_10565.
* 1-Hydroxymethylnaphthalene => 1-Naphthaldehyde. 1-Hydroxymethylnaphthalene + NAD+ <=> 1-Naphthaldehyde + NADH + H+ (R06917, EC 1.1.1.1). Catalysed by S-(hydroxymethyl)glutathione dehydrogenase / alcohol dehydrogenase: SS1G_10135; alcohol dehydrogenase, propanol-preferring: SS1G_04794, SS1G_13409.
* (2-Naphthyl)methanol => 2-Naphthaldehyde. (2-Naphthyl)methanol + NAD+ <=> 2-Naphthaldehyde + NADH + H+ (R06927, EC 1.1.1.1). Catalysed by S-(hydroxymethyl)glutathione dehydrogenase / alcohol dehydrogenase: SS1G_10135; alcohol dehydrogenase, propanol-preferring: SS1G_04794, SS1G_13409.
